One subsystem of AGORA2 Enterococcus faecalis B1843, a genome-scale metabolic model of Enterococcus faecalis B1843, version 2.01: 22 reactions and 15 genes.

1. Carbamoyl-Phosphate Synthase (Glutamine-Hydrolysing), EC 6.3.5.5
   2 ATP + L-glutamine + Water + Bicarbonate => 2 ADP + Carbamoyl phosphate + L-glutamate + 2 proton + hydrogenphosphate  (cytosol)
   Genes: 1157352.3.1657_1.peg or 1157352.3.1658_4.peg
   Rhea 18636; KEGG R00575; MetaNetX MNXR96485

2. aspartate carbamoyltransferase, EC 2.1.3.2
   L-aspartate + Carbamoyl phosphate => N-Carbamoyl-L-aspartate + proton + hydrogenphosphate  (cytosol)
   Genes: 1157352.3.1660_5.peg
   Rhea 20016; KEGG R01397; MetaNetX MNXR96080

3. Dihydroorotase, EC 3.5.2.3
   (S)-dihydroorotate + Water <=> N-Carbamoyl-L-aspartate + proton  (cytosol)
   Genes: 1157352.3.1659_6.peg
   Rhea 24299; KEGG R01993; MetaNetX MNXR97428

4. CTP Synthase (Glutamine), EC 6.3.4.2
   ATP + L-glutamine + Water + UTP => ADP + CTP + L-glutamate + 2 proton + hydrogenphosphate  (cytosol)
   Genes: 1157352.3.1112_19.peg
   Rhea 26429; KEGG R00573; MetaNetX MNXR96945

5. Fumarate dependent DHORD, EC 1.3.98.1
   (S)-dihydroorotate + Fumarate => Orotate + Succinate  (cytosol)
   Genes: 1157352.3.275_9.peg

6. Orotidine-5-phosphate pyrophosphate phosphoribosyltransferase, EC 2.4.2.10
   Orotate + 5-Phospho-alpha-D-ribose 1-diphosphate => Orotidine 5-phosphate + Diphosphate  (cytosol)
   Genes: 1157352.3.1653_13.peg
   MetaNetX MNXR69599

7. Orotidine-5-Phosphate Decarboxylase, EC 4.1.1.23
   proton + Orotidine 5-phosphate => Carbon dioxide + UMP  (cytosol)
   Genes: 1157352.3.1654_14.peg
   Rhea 11599; KEGG R00965; MetaNetX MNXR102190

8. Uridine Kinase (ATP:Uridine), EC 2.7.1.213, 2.7.1.48
   ATP + Uridine => ADP + proton + UMP  (cytosol)
   Genes: S9M_RS08055
   KEGG R00964; MetaNetX MNXR105162

9. cytidine kinase (dCTP:Cytidine), EC 2.7.1.48
   Cytidine + dCTP => CMP + dCDP + proton  (cytosol)
   Genes: S9M_RS08055
   MetaNetX MNXR73903

10. cytidine kinase (dUTP:Cytidine), EC 2.7.1.48
   Cytidine + dUTP => CMP + dUDP + proton  (cytosol)
   Genes: S9M_RS08055
   MetaNetX MNXR73904

11. cytidine kinase (dATP:Cytidine), EC 2.7.1.48
   Cytidine + dATP => CMP + dADP + proton  (cytosol)
   Genes: S9M_RS08055
   MetaNetX MNXR59265

12. cytidine kinase (dGTP:Cytidine), EC 2.7.1.48
   Cytidine + dGTP => CMP + dGDP + proton  (cytosol)
   Genes: S9M_RS08055
   MetaNetX MNXR73843

13. cytidine kinase (dTTP:Cytidine), EC 2.7.1.48
   Cytidine + dTTP => CMP + dTDP + proton  (cytosol)
   Genes: S9M_RS08055
   MetaNetX MNXR73844

14. uridine kinase (GTP:Uridine), EC 2.7.1.48
   GTP + Uridine => GDP + proton + UMP  (cytosol)
   Genes: S9M_RS08055
   KEGG R00968; MetaNetX MNXR105163

15. uridine kinase (ITP:Uridine), EC 2.7.1.48
   ITP(3-) + Uridine => proton + IDP(3-) + UMP  (cytosol)
   Genes: S9M_RS08055
   KEGG R00970; MetaNetX MNXR105164

16. uridine kinase (UTP:Uridine), EC 2.7.1.48
   Uridine + UTP => proton + UDP + UMP  (cytosol)
   Genes: S9M_RS08055
   MetaNetX MNXR73712

17. uridine kinase (dCTP:Uridine), EC 2.7.1.48
   dCTP + Uridine => dCDP + proton + UMP  (cytosol)
   Genes: S9M_RS08055
   MetaNetX MNXR73895

18. uridine kinase (dUTP:Uridine), EC 2.7.1.48
   dUTP + Uridine => dUDP + proton + UMP  (cytosol)
   Genes: S9M_RS08055
   MetaNetX MNXR73896

19. uridine kinase (dATP:Uridine), EC 2.7.1.48
   dATP + Uridine => dADP + proton + UMP  (cytosol)
   Genes: S9M_RS08055
   MetaNetX MNXR59266

20. uridine kinase (dGTP:Uridine), EC 2.7.1.48
   dGTP + Uridine => dGDP + proton + UMP  (cytosol)
   Genes: S9M_RS08055
   MetaNetX MNXR73814

21. uridine kinase (dTTP:Uridine), EC 2.7.1.48
   dTTP + Uridine => dTDP + proton + UMP  (cytosol)
   Genes: S9M_RS08055
   MetaNetX MNXR73845

22. yUMP synthetase, EC 4.2.1.70
   alpha-D-Ribose 5-phosphate + uracil <=> Water + Pseudouridine 5-phosphate  (cytosol)
   Genes: ((S9M_RS05140 or S9M_RS19215) and S9M_RS10370) or (S9M_RS12440 and S9M_RS11575 and S9M_RS07325 and unknown genes
   MetaNetX MNXR70083

Genes: 1157352.3.1660_5.peg, 1157352.3.1657_1.peg, 1157352.3.1658_4.peg, 1157352.3.1112_19.peg, 1157352.3.275_9.peg, 1157352.3.1659_6.peg, 1157352.3.1654_14.peg, 1157352.3.1653_13.peg, S9M_RS08055, S9M_RS05140, S9M_RS19215, S9M_RS10370, S9M_RS12440, S9M_RS11575, S9M_RS07325

Subsystem: Pyrimidine synthesis